Fructose and mannose metabolism - Chlamydia pecorum P787
KEGG pathway cpec00051
Organism: Chlamydia pecorum P787 (Prokaryotes > Bacteria > Chlamydiota > Chlamydia)
Derived from the reference map by orthology, which does not show that the pathway is active here.
Class: Metabolism > Carbohydrate metabolism

Reactions:
D-Mannose 6-phosphate <=> D-Mannose 1-phosphate (R01818, EC 5.4.2.8). Catalysed by phosphomannomutase: CPE3_0335.
D-Fructose 6-phosphate => D-Fructose 1,6-bisphosphate. ATP + D-Fructose 6-phosphate <=> ADP + D-Fructose 1,6-bisphosphate (R00756, EC 2.7.1.11). Catalysed by 6-phosphofructokinase 1: CPE3_0584.
D-Fructose 6-phosphate <=> D-Fructose 1,6-bisphosphate. Diphosphate + D-Fructose 6-phosphate <=> Orthophosphate + D-Fructose 1,6-bisphosphate (R00764, EC 2.7.1.90). Catalysed by diphosphate-dependent phosphofructokinase: CPE3_0586.
D-Fructose 1,6-bisphosphate <=> D-Glyceraldehyde 3-phosphate. D-Fructose 1,6-bisphosphate <=> Glycerone phosphate + D-Glyceraldehyde 3-phosphate (R01068, EC 4.1.2.13). Catalysed by fructose-bisphosphate aldolase, class I: CPE3_0484.
D-Glyceraldehyde 3-phosphate <=> Glycerone phosphate (R01015, EC 5.3.1.1). Catalysed by triosephosphate isomerase (TIM): tpiA (CPE3_0308).
D-Fructose 1-phosphate <=> Glycerone phosphate + D-Glyceraldehyde (R02568, EC 4.1.2.13). Catalysed by fructose-bisphosphate aldolase, class I: CPE3_0484.
